A KEGG organism pathway
Organism: Streptomyces sp. S6 (Prokaryotes > Bacteria > Actinomycetota > Streptomyces)
Projected from a reference pathway through KEGG orthologs, so not all of it need apply to this organism.

Reactions
* Chorismate => 2-Amino-2-deoxyisochorismate. 2-Amino-2-deoxyisochorismate + L-Glutamate <=> Chorismate + L-Glutamine (R08956, EC 2.6.1.86). Catalysed by 2-amino-4-deoxychorismate synthase: EQG64_07380, EQG64_16155.
* 2-Amino-2-deoxyisochorismate => (5S,6S)-6-Amino-5-hydroxycyclohexa-1,3-diene-1-carboxylate. 2-Amino-2-deoxyisochorismate + H2O <=> (5S,6S)-6-Amino-5-hydroxycyclohexa-1,3-diene-1-carboxylate + Pyruvate (R11463, EC 3.3.2.15). Catalysed by trans-2,3-dihydro-3-hydroxyanthranilic acid synthase: EQG64_08385, EQG64_16160.
* Chorismate => Anthranilate. Chorismate + L-Glutamine <=> Anthranilate + Pyruvate + L-Glutamate (R00986, EC 4.1.3.27). Catalysed by anthranilate synthase component I: EQG64_06960.

This pathway is Phenazine biosynthesis - Streptomyces sp. S6.
KEGG pathway stry00405
Class: Metabolism > Biosynthesis of other secondary metabolites
